Propanoate metabolism in Salmonella enterica subsp enterica serovar Dublin str SL1438
Subsystem of AGORA2 Salmonella enterica subsp enterica serovar Dublin str SL1438, a genome-scale metabolic model of Salmonella enterica subsp enterica serovar Dublin str SL1438, version 2.01. It holds 16 reactions and 38 genes.

- (S)-propane-1,2-diol → H2O + Propanal in the cytosol. S Propane 1 2 diol dehydratase (EC 4.2.1.28), encoded by (WP_001256896.1 or SEEDSL_RS43355) or (WP_001090597.1 or SEEDSL_RS43365) or (WP_000405052.1 or SEEDSL_RS43360).
- 2-Hydroxybutyrate + NAD+ ⇌ 2-Oxobutanoate + H+ + NADH in the cytosol. 2-Hydroxybutyrate:NAD+ Oxidoreductase (EC 1.1.1.27), encoded by SEEDSL_RS37070.
- 2-Oxobutanoate + CoA → Formate + Propanoyl-CoA in the cytosol. 2-Oxobutanoate formate lyase (EC 2.3.1.54), encoded by (SEEDSL_RS28280 or SEEDSL_RS31920 or SEEDSL_RS30165 or SEEDSL_RS27840) or SEEDSL_RS31920.
- H2O + Oxaloacetate + Propanoyl-CoA → 2-methylcitrate(3-) + CoA + H+ in the cytosol. 2-Methylcitrate Synthase (EC 2.3.3.5), encoded by (WP_000132748.1 or SEEDSL_RS39350) or SEEDSL_RS27800.
- 2-methylcitrate(3-) → (Z)-but-2-ene-1,2,3-tricarboxylate + H2O in the cytosol. 2-methylcitrate dehydratase (EC 4.2.1.79), encoded by WP_001272702.1 or SEEDSL_RS39355.
- (Z)-but-2-ene-1,2,3-tricarboxylate + H2O → (2S,3R)-3-hydroxybutane-1,2,3-tricarboxylate in the cytosol. 2-methylisocitrate dehydratase (EC 4.2.1.99), no gene assigned.
- (2S,3R)-3-hydroxybutane-1,2,3-tricarboxylate ⇌ Pyruvate + Succinate in the cytosol. methylisocitrate lyase (EC 4.1.3.30), encoded by WP_000052227.1 or SEEDSL_RS39345.
- Malonyl-CoA + Pyruvate ⇌ Acetyl-CoA + Oxaloacetate in the cytosol. Malonyl CoA pyruvate carboxytransferase, encoded by WP_000013060.1 or SEEDSL_RS26645.
- (S)-methylmalonyl-CoA(5-) + Pyruvate ⇌ Oxaloacetate + Propanoyl-CoA in the cytosol. S 2 Methyl 3 oxopropanoyl CoA pyruvate carboxyltransferase, encoded by SEEDSL_RS26645 or WP_000013060.1.
- phosphate + Propanoyl-CoA → CoA + Propanoyl phosphate in the cytosol. Phosphate acetyltransferase (EC 2.3.1.8), encoded by WP_000086692.1 or WP_000582938.1 or SEEDSL_RS45010.
- ADP + Propanoyl phosphate ⇌ ATP + Propionate in the cytosol. Propionate kinase (EC 2.7.2.1), encoded by (SEEDSL_RS45015 or WP_000095689.1 or SEEDSL_RS31915) or (WP_000120649.1 or SEEDSL_RS31915) or SEEDSL_RS43440 or (SEEDSL_RS31915 or WP_000120649.1).
- ATP + CoA + Propionate → ADP + phosphate + Propanoyl-CoA in the cytosol. Acetate Coenzyme A Ligase (ADP-Forming) (EC 6.2.1.13), encoded by (SEEDSL_RS27455 or WP_000083868.1) and (SEEDSL_RS39360 or WP_000010229.1).
- ATP + CoA + Propionate → AMP + Propanoyl-CoA + Diphosphate in the cytosol. Acetyl Coenzyme A Synthase (Propionate) (EC 6.2.1.17), encoded by WP_000010229.1 or SEEDSL_RS39360.
- 3-hydroxypropionate + NAD+ ⇌ H+ + 3-oxopropanoate + NADH in the cytosol. 3-Hydroxypropionate Dehydrogenase (EC 1.1.1.59), encoded by SEEDSL_RS34210.
- CoA + 3-oxopropanoate + NADP+ ⇌ H+ + Malonyl-CoA + NADPH in the cytosol. 3-Oxopropanoate:NADP+ oxidoreductase (decarboxylating, CoA-acetylating), encoded by WP_001289141.1 or WP_000799940.1 or SEEDSL_RS45940.
- Acetoacetate + ATP + CoA → Acetoacetyl-CoA + AMP + Diphosphate in the cytosol. Acetoacetyl Coenzyme A:Acetate Coa-Transferase (EC 6.2.1.16), encoded by unknown gene and (WP_000758418.1 or SEEDSL_RS32245).

Genes: WP_001256896.1, SEEDSL_RS43355, WP_001090597.1, SEEDSL_RS43365, WP_000405052.1, SEEDSL_RS43360, SEEDSL_RS37070, SEEDSL_RS34210, WP_000758418.1, SEEDSL_RS32245, SEEDSL_RS27455, WP_000083868.1, SEEDSL_RS39360, WP_000010229.1, WP_000013060.1, SEEDSL_RS26645, WP_001272702.1, SEEDSL_RS39355, WP_000052227.1, SEEDSL_RS39345, WP_000132748.1, SEEDSL_RS39350, SEEDSL_RS27800, WP_001289141.1, WP_000799940.1, SEEDSL_RS45940, SEEDSL_RS28280, SEEDSL_RS31920, SEEDSL_RS30165, SEEDSL_RS27840, SEEDSL_RS45015, WP_000095689.1, SEEDSL_RS31915, WP_000120649.1, SEEDSL_RS43440, WP_000086692.1, WP_000582938.1, SEEDSL_RS45010